AGORA2 Enterococcus faecalis B2391: Transport, extracellular (part 1 of 2)
Organism: Enterococcus faecalis B2391
174 reactions and 181 genes.

1. 1,5-Diaminopentane (cadaverine) export
   1,5-Diaminopentane [cytosol] => 1,5-Diaminopentane [extracellular space]

2. 2-Oxobutanoate transport via proton symport, reversible
   2-Oxobutanoate [extracellular space] + proton [extracellular space] <=> 2-Oxobutanoate [cytosol] + proton [cytosol]

3. 4-aminobenzoic acid transport via proton symport
   4-Aminobenzoate [extracellular space] + proton [extracellular space] => 4-Aminobenzoate [cytosol] + proton [cytosol]

4. 5-Fluorouracil transport via Faciliated Diffusion
   5-Fluorouracil [extracellular space] <=> 5-Fluorouracil [cytosol]

5. Acetaldehyde Reversible Transport
   Acetaldehyde [extracellular space] <=> Acetaldehyde [cytosol]

6. N-acetylglucosamine transport via proton symport irreversible
   N-acetyl-D-glucosamine [extracellular space] + proton [extracellular space] => N-acetyl-D-glucosamine [cytosol] + proton [cytosol]

7. N-Acetyl-D-glucosamine transport via PEP:Pyr PTS, EC 2.7.1.69
   N-acetyl-D-glucosamine [extracellular space] + Phosphoenolpyruvate [cytosol] => N-acetyl-D-glucosamine 6-phosphate(2-) [cytosol] + Pyruvate [cytosol]
   Genes: unknown gene and (S9U_RS06700 or S9U_RS11500 or S9U_RS06695) and (S9U_RS11500 or S9U_RS06700 or S9U_RS06695) and S9U_RS07535

8. Transport of Pyruvate Reversible via Proton Symport
   proton [extracellular space] + Pyruvate [extracellular space] <=> proton [cytosol] + Pyruvate [cytosol]

9. R acetoin diffusion
   (R)-Acetoin [extracellular space] <=> (R)-Acetoin [cytosol]

10. acetate transporter
   Acetate [extracellular space] <=> Acetate [cytosol]

11. adenine transport in via proton symport
   Adenine [extracellular space] + proton [extracellular space] => Adenine [cytosol] + proton [cytosol]

12. Adenosine Transport Cnt3
   Adenosine [extracellular space] + proton [extracellular space] <=> Adenosine [cytosol] + proton [cytosol]

13. Adenosylcobalamin transport via ABC system
   Adenosylcobalamin [extracellular space] + ATP [cytosol] + Water [cytosol] => Adenosylcobalamin [cytosol] + ADP [cytosol] + proton [cytosol] + hydrogenphosphate [cytosol]
   Genes: 1157356.3.1575_56.peg

14. L-alanyl-L-aspartate transport via ABC system
   L-alanyl-L-aspartate [extracellular space] + ATP [cytosol] + Water [cytosol] => ADP [cytosol] + L-alanyl-L-aspartate [cytosol] + proton [cytosol] + hydrogenphosphate [cytosol]
   Genes: (S9U_RS19975 or S9U_RS08465) or (S9U_RS08455 or S9U_RS19965) or (S9U_RS19980 or S9U_RS08460) or (S9U_RS11490 or S9U_RS08440 or S9U_RS18170 or S9U_RS12800 or S9U_RS16820 or S9U_RS19655 or S9U_RS19960 or S9U_RS09295 or S9U_RS19845 or S9U_RS07985 or S9U_RS18100 or S9U_RS04545)

15. L-alanyl-L-glutamine transport via ABC system
   L-alanyl-L-glutamine [extracellular space] + ATP [cytosol] + Water [cytosol] => ADP [cytosol] + L-alanyl-L-glutamine [cytosol] + proton [cytosol] + hydrogenphosphate [cytosol]
   Genes: (S9U_RS08465 or S9U_RS19975) or (S9U_RS08455 or S9U_RS19965) or (S9U_RS08460 or S9U_RS19980) or (S9U_RS12800 or S9U_RS18170 or S9U_RS08440 or S9U_RS11490 or S9U_RS19845 or S9U_RS09295 or S9U_RS19960 or S9U_RS19655 or S9U_RS16820 or S9U_RS04545 or S9U_RS18100 or S9U_RS07985)

16. L-alanyl-L-glutamate transport via ABC system
   L-alanyl-L-glutamate [extracellular space] + ATP [cytosol] + Water [cytosol] => ADP [cytosol] + L-alanyl-L-glutamate [cytosol] + proton [cytosol] + hydrogenphosphate [cytosol]
   Genes: (S9U_RS08465 or S9U_RS19975) or (S9U_RS19965 or S9U_RS08455) or (S9U_RS08460 or S9U_RS19980) or (S9U_RS08440 or S9U_RS18170 or S9U_RS12800 or S9U_RS11490 or S9U_RS19845 or S9U_RS09295 or S9U_RS19655 or S9U_RS16820 or S9U_RS19960 or S9U_RS04545 or S9U_RS18100 or S9U_RS07985)

17. L-alanylglycine transport via ABC system
   L-alanylglycine [extracellular space] + ATP [cytosol] + Water [cytosol] => ADP [cytosol] + L-alanylglycine [cytosol] + proton [cytosol] + hydrogenphosphate [cytosol]
   Genes: (S9U_RS08465 or S9U_RS19975) or (S9U_RS08455 or S9U_RS19965) or (S9U_RS19980 or S9U_RS08460) or (S9U_RS04545 or S9U_RS07985 or S9U_RS18100 or S9U_RS09295 or S9U_RS19845 or S9U_RS19960 or S9U_RS16820 or S9U_RS19655 or S9U_RS12800 or S9U_RS18170 or S9U_RS08440 or S9U_RS11490)

18. L-alanyl-L-histidine transport via ABC system
   L-alanyl-L-histidine [extracellular space] + ATP [cytosol] + Water [cytosol] => ADP [cytosol] + L-alanyl-L-histidine [cytosol] + proton [cytosol] + hydrogenphosphate [cytosol]
   Genes: (S9U_RS19975 or S9U_RS08465) or (S9U_RS19965 or S9U_RS08455) or (S9U_RS19980 or S9U_RS08460) or (S9U_RS09295 or S9U_RS19845 or S9U_RS19960 or S9U_RS19655 or S9U_RS16820 or S9U_RS18170 or S9U_RS12800 or S9U_RS08440 or S9U_RS11490 or S9U_RS04545 or S9U_RS07985 or S9U_RS18100)

19. L-alanyl-L-leucine transport via ABC system
   L-alanyl-L-leucine [extracellular space] + ATP [cytosol] + Water [cytosol] => ADP [cytosol] + L-alanyl-L-leucine [cytosol] + proton [cytosol] + hydrogenphosphate [cytosol]
   Genes: (S9U_RS19975 or S9U_RS08465) or (S9U_RS08455 or S9U_RS19965) or (S9U_RS08460 or S9U_RS19980) or (S9U_RS04545 or S9U_RS07985 or S9U_RS18100 or S9U_RS18170 or S9U_RS12800 or S9U_RS08440 or S9U_RS11490 or S9U_RS19845 or S9U_RS09295 or S9U_RS19960 or S9U_RS19655 or S9U_RS16820)

20. Transport of Alanine via Pat4
   L-alanine [extracellular space] <=> L-alanine [cytosol]
   Genes: 1157356.3.1063.peg

21. L-alanyl-L-threonine transport via ABC system
   L-alanyl-L-threonine [extracellular space] + ATP [cytosol] + Water [cytosol] => ADP [cytosol] + L-alanyl-L-threonine [cytosol] + proton [cytosol] + hydrogenphosphate [cytosol]
   Genes: (S9U_RS08465 or S9U_RS19975) or (S9U_RS08455 or S9U_RS19965) or (S9U_RS19980 or S9U_RS08460) or (S9U_RS11490 or S9U_RS08440 or S9U_RS18170 or S9U_RS12800 or S9U_RS19655 or S9U_RS16820 or S9U_RS19960 or S9U_RS09295 or S9U_RS19845 or S9U_RS07985 or S9U_RS18100 or S9U_RS04545)

22. Allatoin transport in via proton symport
   Allantoin [extracellular space] + proton [extracellular space] <=> Allantoin [cytosol] + proton [cytosol]
   Genes: S9U_RS20725 or S9U_RS19460

23. arbutin transport via PEP:Pyr PTS
   Arbutin [extracellular space] + Phosphoenolpyruvate [cytosol] => Arbutin 6-phosphate [cytosol] + Pyruvate [cytosol]
   Genes: S9U_RS07535 and (S9U_RS11930 or S9U_RS16235 or S9U_RS05400) and (S9U_RS05400 or S9U_RS16235 or S9U_RS11930) and (S9U_RS05400 or S9U_RS16235 or S9U_RS11930) and unknown gene

24. L-arabinose transport via ABC system, EC 3.6.3.17
   L-arabinose [extracellular space] + ATP [cytosol] + Water [cytosol] => ADP [cytosol] + L-arabinose [cytosol] + proton [cytosol] + hydrogenphosphate [cytosol]
   Genes: (S9U_RS14870 and S9U_RS14860 and S9U_RS14865) or S9U_RS08595

25. L-arginine transport via ABC system, EC 3.6.3.21
   L-arginine [extracellular space] + ATP [cytosol] + Water [cytosol] => ADP [cytosol] + L-arginine [cytosol] + proton [cytosol] + hydrogenphosphate [cytosol]
   Genes: 1157356.3.240_30.peg or 1157356.3.861_30.peg

26. Y+Lat2 Utilized Transport
   L-arginine [extracellular space] + Ornithine [cytosol] <=> L-arginine [cytosol] + Ornithine [extracellular space]
   Genes: 1157356.3.149.peg

27. L arginine transport in via proton symport
   L-arginine [extracellular space] + proton [extracellular space] => L-arginine [cytosol] + proton [cytosol]

28. arsenobetaine transport in via ABC system
   Arsenobetaine [extracellular space] + ATP [cytosol] + Water [cytosol] => ADP [cytosol] + Arsenobetaine [cytosol] + proton [cytosol] + hydrogenphosphate [cytosol]
   Genes: S9U_RS16425 and S9U_RS16430 and S9U_RS16430

29. L-asparagine reversible transport via proton symport
   L-asparagine [extracellular space] + proton [extracellular space] <=> L-asparagine [cytosol] + proton [cytosol]

30. L-aspartate reversible transport via proton symport
   L-aspartate [extracellular space] + proton [extracellular space] <=> L-aspartate [cytosol] + proton [cytosol]

31. Calcium transport via proton antiport, irreversible
   calcium(2+) [extracellular space] + proton [cytosol] => calcium(2+) [cytosol] + proton [extracellular space]

32. Cob(1)alamin transport via ABC system, EC 3.6.3.33
   ATP [cytosol] + Cob(I)alamin [extracellular space] + Water [cytosol] => ADP [cytosol] + Cob(I)alamin [cytosol] + proton [cytosol] + hydrogenphosphate [cytosol]
   Genes: S9U_RS12085 and S9U_RS12080 and S9U_RS12075 and unknown gene

33. Cob(II)alamin transport via ABC system
   ATP [cytosol] + Cob(II)alamin [extracellular space] + Water [cytosol] => ADP [cytosol] + Cob(II)alamin [cytosol] + proton [cytosol] + hydrogenphosphate [cytosol]
   Genes: S9U_RS12075 and S9U_RS12080 and S9U_RS12085

34. cadmium transport out via ABC system, EC 3.6.3.3, 3.6.3.46
   ATP [cytosol] + Cadmium [cytosol] + Water [cytosol] => ADP [cytosol] + Cadmium [extracellular space] + proton [cytosol] + hydrogenphosphate [cytosol]
   Genes: S9U_RS10945 or S9U_RS07760 or S9U_RS16355 or S9U_RS08285

35. cellobiose transport via PEPPyr PTS
   cellobiose [extracellular space] + Phosphoenolpyruvate [cytosol] => 6-Phospho-beta-D-glucosyl-(1,4)-D-glucose [cytosol] + Pyruvate [cytosol]
   Genes: (S9U_RS08980 and (S9U_RS05505 or S9U_RS15035 or S9U_RS13075 or S9U_RS09770 or S9U_RS11560 or S9U_RS08985 or S9U_RS08110 or S9U_RS08955)) or (S9U_RS08950 or S9U_RS12695 or S9U_RS09765 or S9U_RS08975)

36. L-cysteinylglycine transport via ABC system
   ATP [cytosol] + L-cysteinylglycine [extracellular space] + Water [cytosol] => ADP [cytosol] + L-cysteinylglycine [cytosol] + proton [cytosol] + hydrogenphosphate [cytosol]
   Genes: (S9U_RS19975 or S9U_RS08465) or (S9U_RS19965 or S9U_RS08455) or (S9U_RS08460 or S9U_RS19980) or (S9U_RS04545 or S9U_RS07985 or S9U_RS18100 or S9U_RS18170 or S9U_RS12800 or S9U_RS08440 or S9U_RS11490 or S9U_RS19845 or S9U_RS09295 or S9U_RS19960 or S9U_RS19655 or S9U_RS16820)

37. choline transport via ABC system
   ATP [cytosol] + Choline [extracellular space] + Water [cytosol] => ADP [cytosol] + Choline [cytosol] + proton [cytosol] + hydrogenphosphate [cytosol]
   Genes: S9U_RS08250 and S9U_RS08245 and S9U_RS08235 and S9U_RS08240

38. Choline ABC transport
   ATP [cytosol] + Choline sulfate [extracellular space] + Water [cytosol] => ADP [cytosol] + Choline sulfate [cytosol] + proton [cytosol] + hydrogenphosphate [cytosol]
   Genes: S9U_RS08245 and S9U_RS08240 and S9U_RS08235 and S9U_RS08250

39. citrate transport in via proton symport
   Citrate [extracellular space] + proton [extracellular space] => Citrate [cytosol] + proton [cytosol]

40. CO2 Transporter via Diffusion
   Carbon dioxide [extracellular space] <=> Carbon dioxide [cytosol]

41. cobalt transport in/out via permease (no H+)
   Co2+ [cytosol] <=> Co2+ [extracellular space]
   Genes: S9U_RS08825

42. L-carnitine transport via ABC system
   ATP [cytosol] + L-Carnitine [extracellular space] + Water [cytosol] => ADP [cytosol] + L-Carnitine [cytosol] + proton [cytosol] + hydrogenphosphate [cytosol]
   Genes: S9U_RS08250 and S9U_RS08245 and S9U_RS08240 and S9U_RS08235

43. cytosine transport in via proton symport
   cytosine [extracellular space] + proton [extracellular space] => cytosine [cytosol] + proton [cytosol]
   Genes: S9U_RS20725

44. Crotono-betaine ABC transport
   ATP [cytosol] + crotonobetaine [extracellular space] + Water [cytosol] => ADP [cytosol] + crotonobetaine [cytosol] + proton [cytosol] + hydrogenphosphate [cytosol]
   Genes: S9U_RS16430 and S9U_RS16430 and S9U_RS16425

45. L-cysteine reversible transport via proton symport
   L-cysteine [extracellular space] + proton [extracellular space] <=> L-cysteine [cytosol] + proton [cytosol]

46. Gemcitabine (2,2-difluorodeoxycytidine) Purine nucleoside ABC transporter
   ATP [cytosol] + Gemcitabine [extracellular space] + Water [cytosol] => ADP [cytosol] + Gemcitabine [cytosol] + proton [cytosol] + hydrogenphosphate [cytosol]
   Genes: 1157356.3.176_22.peg or 1157356.3.177_22.peg or 1157356.3.178_23.peg or 1157356.3.179_24.peg or 1157356.3.180_25.peg

47. 2,2-Difluorodeoxyuridine export
   2,2-Difluorodeoxyuridine [cytosol] => 2,2-Difluorodeoxyuridine [extracellular space]
   Genes: 1157356.3.176_22.peg or 1157356.3.177_22.peg or 1157356.3.178_23.peg or 1157356.3.179_24.peg or 1157356.3.180_25.peg

48. L-Dopa/Dopamine antiport
   L-dopa [extracellular space] + Dopamine [cytosol] <=> L-dopa [cytosol] + Dopamine [extracellular space]
   Genes: 1157356.3.614.peg

49. L-Dopa/Dopamine antiport via Na+ and proton
   L-dopa [extracellular space] + Dopamine [cytosol] + proton [cytosol] + Sodium [extracellular space] <=> L-dopa [cytosol] + Dopamine [extracellular space] + proton [extracellular space] + Sodium [cytosol]
   Genes: 1157356.3.615.peg

50. Deoxyribose transport via ABC system
   ATP [cytosol] + 2-deoxy-D-ribose [extracellular space] + Water [cytosol] => ADP [cytosol] + 2-deoxy-D-ribose [cytosol] + proton [cytosol] + hydrogenphosphate [cytosol]
   Genes: unknown genes and S9U_RS19275

51. Ethanolamine transport in via proton symport
   Ethanolamine [extracellular space] + proton [extracellular space] => Ethanolamine [cytosol] + proton [cytosol]
   Genes: S9U_RS11985

52. ethanol reversible transport via proton symport
   Ethanol [extracellular space] + proton [extracellular space] <=> Ethanol [cytosol] + proton [cytosol]

53. 5-fluorocytosine transport via Faciliated Diffusion
   5-Fluorocytosine [extracellular space] <=> 5-Fluorocytosine [cytosol]

54. iron (II) transport via ABC system
   ATP [cytosol] + Fe2+ [extracellular space] + Water [cytosol] => ADP [cytosol] + Fe2+ [cytosol] + proton [cytosol] + hydrogenphosphate [cytosol]
   Genes: S9U_RS06385

55. iron (III) transport via ABC system, EC 3.6.3.30
   ATP [cytosol] + Fe3+ [extracellular space] + Water [cytosol] => ADP [cytosol] + Fe3+ [cytosol] + proton [cytosol] + hydrogenphosphate [cytosol]

56. Ferrichrome transport via ABC module
   ATP [cytosol] + Ferrichrome [extracellular space] + Water [cytosol] => ADP [cytosol] + Ferrichrome [cytosol] + proton [cytosol] + hydrogenphosphate [cytosol]
   Genes: (S9U_RS19850 and (S9U_RS19865 or S9U_RS19860) and S9U_RS19855) or (unknown gene and S9U_RS04950 and unknown genes

57. Folate Transport by ABCa11
   ATP [cytosol] + Folate [cytosol] + Water [cytosol] => ADP [cytosol] + Folate [extracellular space] + proton [cytosol] + hydrogenphosphate [cytosol]
   Genes: 1157356.3.906_25.peg

58. Folate secretion
   Folate [cytosol] => Folate [extracellular space]

59. formate transport in via proton symport
   Formate [extracellular space] + proton [extracellular space] <=> Formate [cytosol] + proton [cytosol]
   Genes: S9U_RS19790 or S9U_RS10875

60. D-fructose transport via PEP:Pyr PTS
   D-Fructose [extracellular space] + Phosphoenolpyruvate [cytosol] => D-Fructose 1-phosphate [cytosol] + Pyruvate [cytosol]
   Genes: S9U_RS07535 and S9U_RS07565 and S9U_RS07565 and S9U_RS07565 and unknown gene

61. Transport of D-Fructose via Uniport
   D-Fructose [extracellular space] <=> D-Fructose [cytosol]

62. Galactitol transport via PEP:Pyr PTS
   galactitol [extracellular space] + Phosphoenolpyruvate [cytosol] => Galactitol 1-phosphate [cytosol] + Pyruvate [cytosol]
   Genes: unknown genes and S9U_RS07535 and unknown genes

63. D-galactose transport via ABC system, EC 3.6.3.17
   ATP [cytosol] + D-Galactose [extracellular space] + Water [cytosol] => ADP [cytosol] + D-Galactose [cytosol] + proton [cytosol] + hydrogenphosphate [cytosol]

64. Galactose Transport (Uniport)
   D-Galactose [extracellular space] <=> D-Galactose [cytosol]

65. D-glucosamine transport via PEP:Pyr PTS
   D-Glucosamine [extracellular space] + Phosphoenolpyruvate [cytosol] => D-Glucosamine 6-phosphate [cytosol] + Pyruvate [cytosol]
   Genes: unknown gene and S9U_RS07535

66. gbbtn[c] ABC transport
   ATP [cytosol] + gamma-butyrobetaine [extracellular space] + Water [cytosol] => ADP [cytosol] + gamma-butyrobetaine [cytosol] + proton [cytosol] + hydrogenphosphate [cytosol]
   Genes: S9U_RS16430 and S9U_RS16430 and S9U_RS16425

67. D-gluconate transport via proton symport, reversible
   D-gluconate [extracellular space] + proton [extracellular space] <=> D-gluconate [cytosol] + proton [cytosol]

68. D-glucose transport via ABC system, EC 3.6.3.17
   ATP [cytosol] + D-glucose [extracellular space] + Water [cytosol] => ADP [cytosol] + D-glucose [cytosol] + proton [cytosol] + hydrogenphosphate [cytosol]
   Genes: (S9U_RS14870 and S9U_RS14865 and S9U_RS14860) or S9U_RS08595

69. D-glucose transport via PEP:Pyr PTS
   D-glucose [extracellular space] + Phosphoenolpyruvate [cytosol] => D-Glucose 6-phosphate [cytosol] + Pyruvate [cytosol]
   Genes: unknown genes and S9U_RS15640) or (unknown gene and S9U_RS15640 and S9U_RS07535 and unknown genes or ((S9U_RS08690 or S9U_RS04380) and (S9U_RS08690 or S9U_RS04380))

70. L-glutamine transport via ABC system, EC 3.6.3.21
   ATP [cytosol] + L-glutamine [extracellular space] + Water [cytosol] => ADP [cytosol] + L-glutamine [cytosol] + proton [cytosol] + hydrogenphosphate [cytosol]
   Genes: 1157356.3.1609_24.peg

71. L-glutamate transport via proton symport, reversible
   L-glutamate [extracellular space] + proton [extracellular space] <=> L-glutamate [cytosol] + proton [cytosol]
   Genes: S9U_RS05960

72. Glycyl-L-asparagine transport via ABC system
   ATP [cytosol] + Glycyl-L-asparagine [extracellular space] + Water [cytosol] => ADP [cytosol] + Glycyl-L-asparagine [cytosol] + proton [cytosol] + hydrogenphosphate [cytosol]
   Genes: (S9U_RS19975 or S9U_RS08465) or (S9U_RS08455 or S9U_RS19965) or (S9U_RS19980 or S9U_RS08460) or (S9U_RS19845 or S9U_RS09295 or S9U_RS16820 or S9U_RS19655 or S9U_RS19960 or S9U_RS08440 or S9U_RS18170 or S9U_RS12800 or S9U_RS11490 or S9U_RS04545 or S9U_RS18100 or S9U_RS07985)

73. Glycyl-L-aspartate transport via ABC system
   ATP [cytosol] + Glycyl-L-aspartate [extracellular space] + Water [cytosol] => ADP [cytosol] + Glycyl-L-aspartate [cytosol] + proton [cytosol] + hydrogenphosphate [cytosol]
   Genes: (S9U_RS08465 or S9U_RS19975) or (S9U_RS08455 or S9U_RS19965) or (S9U_RS19980 or S9U_RS08460) or (S9U_RS04545 or S9U_RS18100 or S9U_RS07985 or S9U_RS18170 or S9U_RS12800 or S9U_RS08440 or S9U_RS11490 or S9U_RS09295 or S9U_RS19845 or S9U_RS19960 or S9U_RS19655 or S9U_RS16820)

74. Glycine betaine transport via ABC system
   ATP [cytosol] + glycine betaine [extracellular space] + Water [cytosol] => ADP [cytosol] + glycine betaine [cytosol] + proton [cytosol] + hydrogenphosphate [cytosol]
   Genes: (S9U_RS16430 and S9U_RS16430 and S9U_RS16425) or S9U_RS07355 or S9U_RS07360 or S9U_RS16425

75. Gly-Cys ABC transporter
   ATP [cytosol] + Gly-Cys [extracellular space] + Water [cytosol] => ADP [cytosol] + Gly-Cys [cytosol] + proton [cytosol] + hydrogenphosphate [cytosol]
   Genes: (S9U_RS19975 or S9U_RS08465) or (S9U_RS08455 or S9U_RS19965) or (S9U_RS08460 or S9U_RS19980) or (S9U_RS07985 or S9U_RS18100 or S9U_RS04545 or S9U_RS19655 or S9U_RS16820 or S9U_RS19960 or S9U_RS19845 or S9U_RS09295 or S9U_RS11490 or S9U_RS08440 or S9U_RS18170 or S9U_RS12800)

76. Glycerol Transport via Channel
   Glycerol [cytosol] <=> Glycerol [extracellular space]
   Genes: S9U_RS13430 or S9U_RS12965

77. Glycyl-L-glutamine transport via ABC system
   ATP [cytosol] + Glycyl-L-glutamine [extracellular space] + Water [cytosol] => ADP [cytosol] + Glycyl-L-glutamine [cytosol] + proton [cytosol] + hydrogenphosphate [cytosol]
   Genes: (S9U_RS08465 or S9U_RS19975) or (S9U_RS08455 or S9U_RS19965) or (S9U_RS08460 or S9U_RS19980) or (S9U_RS11490 or S9U_RS08440 or S9U_RS12800 or S9U_RS18170 or S9U_RS19655 or S9U_RS16820 or S9U_RS19960 or S9U_RS09295 or S9U_RS19845 or S9U_RS07985 or S9U_RS18100 or S9U_RS04545)

78. Glycyl-L-glutamate transport via ABC system
   ATP [cytosol] + Glycyl-L-glutamate [extracellular space] + Water [cytosol] => ADP [cytosol] + Glycyl-L-glutamate [cytosol] + proton [cytosol] + hydrogenphosphate [cytosol]
   Genes: (S9U_RS08465 or S9U_RS19975) or (S9U_RS08455 or S9U_RS19965) or (S9U_RS19980 or S9U_RS08460) or (S9U_RS11490 or S9U_RS18170 or S9U_RS12800 or S9U_RS08440 or S9U_RS19960 or S9U_RS19655 or S9U_RS16820 or S9U_RS09295 or S9U_RS19845 or S9U_RS07985 or S9U_RS18100 or S9U_RS04545)

79. Transport of Glycylleucine by the Apical Pept1 Amino Acid Transporters
   Glycylleucine [extracellular space] + proton [extracellular space] => Glycylleucine [cytosol] + proton [cytosol]
   Genes: (S9U_RS19975 or S9U_RS08465) or (S9U_RS08455 or S9U_RS19965) or (S9U_RS08460 or S9U_RS19980) or (S9U_RS04545 or S9U_RS07985 or S9U_RS18100 or S9U_RS08440 or S9U_RS12800 or S9U_RS18170 or S9U_RS11490 or S9U_RS19845 or S9U_RS09295 or S9U_RS16820 or S9U_RS19655 or S9U_RS19960)

80. Glycyl-L-methionine transport via ABC system
   ATP [cytosol] + Glycyl-L-methionine [extracellular space] + Water [cytosol] => ADP [cytosol] + Glycyl-L-methionine [cytosol] + proton [cytosol] + hydrogenphosphate [cytosol]
   Genes: (S9U_RS08465 or S9U_RS19975) or (S9U_RS19965 or S9U_RS08455) or (S9U_RS19980 or S9U_RS08460) or (S9U_RS18100 or S9U_RS07985 or S9U_RS04545 or S9U_RS11490 or S9U_RS08440 or S9U_RS18170 or S9U_RS12800 or S9U_RS16820 or S9U_RS19655 or S9U_RS19960 or S9U_RS19845 or S9U_RS09295)